One subsystem of AGORA2 Micrococcus luteus NCTC 2665, a genome-scale metabolic model of Micrococcus luteus NCTC 2665, version 2.01: 12 reactions and 12 genes.
Reactions are grouped by the subsystem they have in other AGORA2 strains.

- apoprotein + CoA => acyl carrier protein + H+ + adenosine 3,5-bismonophosphate(4-) in the cytoplasm. acyl-carrier protein synthase (EC 2.7.8.7), encoded by g.1629.peg.659.
- ATP + pantetheine <=> ADP + H+ + Pantetheine 4-phosphate in the cytoplasm. ATP:Pantothenate 4-Phosphotransferase (EC 2.7.1.33), encoded by 465515.4.1618_7.peg.
- ATP + H+ + Pantetheine 4-phosphate => Dephospho-CoA + Diphosphate in the cytoplasm. Phosphopantetheine Adenylyltransferase (Ec 2.7.7.3), encoded by 465515.4.1257_16.peg or 465515.4.846_15.peg.
- ATP + Dephospho-CoA => ADP + CoA + H+ in the cytoplasm. Dephospho Coenzyme A Kinase (EC 2.7.1.24), encoded by 465515.4.1059_12.peg or 465515.4.1060_12.peg.
- 2-Dehydropantoate <=> 3-methyl-2-oxobutanoate + formaldehyde in the cytoplasm. 2 dehydropantoate formaldehyde lyase 3 methyl 2 oxobutanoate forming, encoded by g.1629.peg.1892.
- 3-methyl-2-oxobutanoate + H2O + 5,10-Methylenetetrahydrofolate => 2-Dehydropantoate + 5,6,7,8-Tetrahydrofolate in the cytoplasm. 3-methyl-2-oxobutanoate hydroxymethyltransferase (EC 2.1.2.11), encoded by 465515.4.1286.peg.
- 2-Dehydropantoate + H+ + NADPH <=> NADP+ + (R)-Pantoate in the cytoplasm. 2 dehydropantoate 2 reductase (EC 1.1.1.169), encoded by g.1629.peg.2138.
- beta-alanine + ATP + (R)-Pantoate => AMP + H+ + (R)-Pantothenate + Diphosphate in the cytoplasm. pantothenate synthase (EC 6.3.2.1), encoded by 465515.4.122.peg.
- ATP + (R)-Pantothenate => D-4-Phosphopantothenate + ADP + H+ in the cytoplasm. Pantothenate Kinase (EC 2.7.1.33), encoded by 465515.4.1618_7.peg.
- D-4-Phosphopantothenate + ATP + L-cysteine => N-((R)-4-Phosphopantothenoyl)-L-cysteine + AMP + H+ + Diphosphate in the cytoplasm. Phosphopantothenate-Cysteine Ligase (EC 6.3.2.-, 6.3.2.5), encoded by 465515.4.peg.1194.
- N-((R)-4-Phosphopantothenoyl)-L-cysteine + H+ => CO2 + Pantetheine 4-phosphate in the cytoplasm. Phosphopantothenoylcysteine Decarboxylase (EC 4.1.1.36), encoded by 465515.4.1194.peg.
- D-4-Phosphopantothenate + CTP + L-cysteine => N-((R)-4-Phosphopantothenoyl)-L-cysteine + CMP + H+ + Diphosphate in the cytoplasm. (R)-4-Phosphopantothenate:L-Cysteine Ligase Ec:6.3.2.5, encoded by 465515.4.1194.peg.

Genes: g.1629.peg.1892, g.1629.peg.659, 465515.4.1059_12.peg, 465515.4.1060_12.peg, g.1629.peg.2138, 465515.4.1286.peg, 465515.4.122.peg, 465515.4.1618_7.peg, 465515.4.1194.peg, 465515.4.peg.1194, 465515.4.1257_16.peg, 465515.4.846_15.peg

Subsystem: CoA synthesis